Model Exported from COBRA Toolbox (emilpaulitz/PCM): MetaCyc:L-alanine degradation III
Organism: Arabidopsis thaliana
8 reactions and 4 genes.

1. L-alanine:2-oxoglutarate aminotransferase, EC 2.6.1.2
   alpha-Ketoglutarate, 2-Oxoglutarate + L-Alanine + 0.0977467 prot_F4I7I0 → Pyruvate + Glutamate  (chloroplast)
   Genes: AlaAT1 [At1g17290]

2. L-alanine:2-oxoglutarate aminotransferase (reversible), EC 2.6.1.2
   Pyruvate + Glutamate + 0.122183 prot_F4I7I0 → alpha-Ketoglutarate, 2-Oxoglutarate + L-Alanine  (chloroplast)
   Genes: AlaAT1 [At1g17290]

3. L-alanine:2-oxoglutarate aminotransferase, EC 2.6.1.2
   alpha-Ketoglutarate, 2-Oxoglutarate + L-Alanine + 0.0870931 prot_Q9LR30 → Pyruvate + Glutamate  (chloroplast)
   Genes: GGT1 [At1g23310]

4. L-alanine:2-oxoglutarate aminotransferase (reversible), EC 2.6.1.2
   Pyruvate + Glutamate + 0.108866 prot_Q9LR30 → alpha-Ketoglutarate, 2-Oxoglutarate + L-Alanine  (chloroplast)
   Genes: GGT1 [At1g23310]

5. L-alanine:2-oxoglutarate aminotransferase, EC 2.6.1.2
   alpha-Ketoglutarate, 2-Oxoglutarate + L-Alanine + 0.0873268 prot_Q9S7E9 → Pyruvate + Glutamate  (chloroplast)
   Genes: AOAT2 [At1g70580]

6. L-alanine:2-oxoglutarate aminotransferase (reversible), EC 2.6.1.2
   Pyruvate + Glutamate + 0.109158 prot_Q9S7E9 → alpha-Ketoglutarate, 2-Oxoglutarate + L-Alanine  (chloroplast)
   Genes: AOAT2 [At1g70580]

7. L-alanine:2-oxoglutarate aminotransferase, EC 2.6.1.2
   alpha-Ketoglutarate, 2-Oxoglutarate + L-Alanine + 0.0972402 prot_Q9LDV4 → Pyruvate + Glutamate  (chloroplast)
   Genes: ALAAT2 [At1g72330]

8. L-alanine:2-oxoglutarate aminotransferase (reversible), EC 2.6.1.2
   Pyruvate + Glutamate + 0.12155 prot_Q9LDV4 → alpha-Ketoglutarate, 2-Oxoglutarate + L-Alanine  (chloroplast)
   Genes: ALAAT2 [At1g72330]